One subsystem of AGORA2 Enterococcus faecalis ATCC 29212, a genome-scale metabolic model of Enterococcus faecalis ATCC 29212, version 2.01: 7 reactions and 12 genes.

reaction | equation | compartment | EC | gene rule | PMID
Alanine glyoxylate aminotransferase (irreversible) | L-alanine + glyoxylate -> Glycine + Pyruvate | cytosol | 2.6.1.44 | BQ6123_RS12740 and BQ6123_RS12740 | -
Alanine Racemase | L-alanine <-> D-alanine | cytosol | 5.1.1.1 | 1201292.3.2207.peg | -
D-alanine--D-alanine ligase (EC 6.3.2.4) | 2 D-alanine + ATP -> ADP + D-Alanyl-D-alanine + H+ + phosphate | cytosol | 6.3.2.4 | - | -
Argininosuccinate Lyase | N(omega)-(L-Arginino)succinate <-> L-arginine + Fumarate | cytosol | 4.3.2.1 | 1201292.3.1156_25.peg or 1201292.3.1157_25.peg | -
N-Acetyl-L-Aspartate Amidohydrolase | N-acetyl-L-aspartate(2-) + H2O -> Acetate + L-aspartate | cytosol | 3.5.1.15 | BQ6123_RS13360 | -
Aspartate Transaminase | 2-Oxoglutarate + L-aspartate <-> L-glutamate + Oxaloacetate | cytosol | 2.6.1.1 | 1201292.3.1129.peg or 1201292.3.1168.peg or 1201292.3.1225.peg or 1201292.3.2314.peg or 1201292.3.2315.peg or 1201292.3.2316.peg | -
L-Asparagine Amidohydrolase / Cyanoamino Acid Metabolism / Nitrogen Metabolism Ec:3.5.1.1 Ec:3.5.1.38 | L-asparagine + H2O -> L-aspartate + Ammonium | cytosol | 3.5.1.38 | 1201292.3.32_15.peg | -

Subsystem: Alanine and aspartate metabolism